iCEL1314 (Mouse-GEM): Nitrogen metabolism
Organism: an organism that the file does not name
3 reactions and 8 genes.

1. RC10092, EC 4.2.1.1
   H2O + CO2 <=> H+ + Bicarbonate  (cytosol)
   Genes: ((bca-1 or bca-2) or cah-4 or (cah-3 or cah-5 or cah-6)) or (cah-1 or cah-2)

2. RM10092, EC 4.2.1.1
   H2O + CO2 <=> H+ + Bicarbonate  (mitochondrion)
   Genes: bca-1 or cah-4

3. RE10092, EC 4.2.1.1
   H2O + CO2 <=> H+ + Bicarbonate  (extracellular space)
   Genes: cah-5

Genes: bca-1, bca-2, cah-4, cah-3, cah-5, cah-6, cah-1, cah-2